# Metabolic pathways - Leeuwenhoekiella palythoae (part 1 of 6)
KEGG pathway lpal01100
Organism: Leeuwenhoekiella palythoae (Prokaryotes > Bacteria > Bacteroidota > Leeuwenhoekiella)
The steps and any description are KEGG's general ones. This genome's genes are matched to them by orthology.
Only part of this genome's gene assignments is listed here.
Class: Pathway map

## Fatty acid biosynthesis, elongation (module M00083, complete in this genome)
(1) Acetyl-[acyl-carrier protein] + Malonyl-[acyl-carrier protein] <=> Acetoacetyl-[acp]. Acetyl-[acyl-carrier protein] + Malonyl-[acyl-carrier protein] <=> Acetoacetyl-[acp] + CO2 + Acyl-carrier protein (R04355, EC 2.3.1.179, 2.3.1.41). Catalysed by 3-oxoacyl-[acyl-carrier-protein] synthase I: LDL79_15940; 3-oxoacyl-[acyl-carrier-protein] synthase II: fabF (LDL79_07490).
(2) Acetoacetyl-[acp] <=> (3R)-3-Hydroxybutanoyl-[acyl-carrier protein]. (3R)-3-Hydroxybutanoyl-[acyl-carrier protein] + NADP+ <=> Acetoacetyl-[acp] + NADPH + H+ (R04533, EC 1.1.1.100). Catalysed by 3-oxoacyl-[acyl-carrier protein] reductase: LDL79_09545, fabG (LDL79_16260).
(3) (3R)-3-Hydroxybutanoyl-[acyl-carrier protein] <=> But-2-enoyl-[acyl-carrier protein]. (3R)-3-Hydroxybutanoyl-[acyl-carrier protein] <=> But-2-enoyl-[acyl-carrier protein] + H2O (R04428, EC 4.2.1.59). Catalysed by 3-hydroxyacyl-[acyl-carrier-protein] dehydratase: LDL79_15935; UDP-3-O-[3-hydroxymyristoyl] N-acetylglucosamine deacetylase / 3-hydroxyacyl-[acyl-carrier-protein] dehydratase: LDL79_16290.
(4) But-2-enoyl-[acyl-carrier protein] <=> Butyryl-[acp]. Butyryl-[acp] + NAD+ <=> But-2-enoyl-[acyl-carrier protein] + NADH + H+ (R04429, EC 1.3.1.9). Catalysed by enoyl-[acyl-carrier protein] reductase I: LDL79_17090; enoyl-[acyl-carrier protein] reductase II: LDL79_03440. Alternatively: Butyryl-[acp] + NADP+ <=> But-2-enoyl-[acyl-carrier protein] + NADPH + H+ (R04430, EC 1.3.1.10, 1.3.1.104). Catalysed by enoyl-[acyl-carrier protein] reductase I: LDL79_17090; enoyl-[acyl-carrier protein] reductase III: LDL79_01590.
(5) Butyryl-[acp] + Malonyl-[acyl-carrier protein] <=> 3-Oxohexanoyl-[acp]. Butyryl-[acp] + Malonyl-[acyl-carrier protein] <=> 3-Oxohexanoyl-[acp] + CO2 + Acyl-carrier protein (R04952, EC 2.3.1.179, 2.3.1.41). Catalysed by 3-oxoacyl-[acyl-carrier-protein] synthase I: LDL79_15940; 3-oxoacyl-[acyl-carrier-protein] synthase II: fabF.
(6) 3-Oxohexanoyl-[acp] <=> (3R)-3-Hydroxyhexanoyl-[acyl-carrier protein]. (3R)-3-Hydroxyhexanoyl-[acyl-carrier protein] + NADP+ <=> 3-Oxohexanoyl-[acp] + NADPH + H+ (R04953, EC 1.1.1.100). Catalysed by 3-oxoacyl-[acyl-carrier protein] reductase: LDL79_09545, fabG.
(7) (3R)-3-Hydroxyhexanoyl-[acyl-carrier protein] <=> trans-Hex-2-enoyl-[acp]. (3R)-3-Hydroxyhexanoyl-[acyl-carrier protein] <=> trans-Hex-2-enoyl-[acp] + H2O (R04954, EC 4.2.1.59). Catalysed by 3-hydroxyacyl-[acyl-carrier-protein] dehydratase: LDL79_15935; UDP-3-O-[3-hydroxymyristoyl] N-acetylglucosamine deacetylase / 3-hydroxyacyl-[acyl-carrier-protein] dehydratase: LDL79_16290.
(8) trans-Hex-2-enoyl-[acp] <=> Hexanoyl-[acp]. Hexanoyl-[acp] + NAD+ <=> trans-Hex-2-enoyl-[acp] + NADH + H+ (R04955, EC 1.3.1.9). Catalysed by enoyl-[acyl-carrier protein] reductase I: LDL79_17090; enoyl-[acyl-carrier protein] reductase II: LDL79_03440. Alternatively: Hexanoyl-[acp] + NADP+ <=> trans-Hex-2-enoyl-[acp] + NADPH + H+ (R04956, EC 1.3.1.10, 1.3.1.104). Catalysed by enoyl-[acyl-carrier protein] reductase I: LDL79_17090; enoyl-[acyl-carrier protein] reductase III: LDL79_01590.
(9) Hexanoyl-[acp] + Malonyl-[acyl-carrier protein] <=> 3-Oxooctanoyl-[acp]. Hexanoyl-[acp] + Malonyl-[acyl-carrier protein] <=> 3-Oxooctanoyl-[acp] + CO2 + Acyl-carrier protein (R04957, EC 2.3.1.179, 2.3.1.41). Catalysed by 3-oxoacyl-[acyl-carrier-protein] synthase I: LDL79_15940; 3-oxoacyl-[acyl-carrier-protein] synthase II: fabF.
(10) 3-Oxooctanoyl-[acp] <=> (3R)-3-Hydroxyoctanoyl-[acyl-carrier protein]. (3R)-3-Hydroxyoctanoyl-[acyl-carrier protein] + NADP+ <=> 3-Oxooctanoyl-[acp] + NADPH + H+ (R04536, EC 1.1.1.100). Catalysed by 3-oxoacyl-[acyl-carrier protein] reductase: LDL79_09545, fabG.
(11) (3R)-3-Hydroxyoctanoyl-[acyl-carrier protein] <=> trans-Oct-2-enoyl-[acp]. (3R)-3-Hydroxyoctanoyl-[acyl-carrier protein] <=> trans-Oct-2-enoyl-[acp] + H2O (R04537, EC 4.2.1.59). Catalysed by 3-hydroxyacyl-[acyl-carrier-protein] dehydratase: LDL79_15935; UDP-3-O-[3-hydroxymyristoyl] N-acetylglucosamine deacetylase / 3-hydroxyacyl-[acyl-carrier-protein] dehydratase: LDL79_16290.
(12) trans-Oct-2-enoyl-[acp] <=> Octanoyl-[acp]. Octanoyl-[acp] + NAD+ <=> trans-Oct-2-enoyl-[acp] + NADH + H+ (R04958, EC 1.3.1.9). Catalysed by enoyl-[acyl-carrier protein] reductase I: LDL79_17090; enoyl-[acyl-carrier protein] reductase II: LDL79_03440. Alternatively: Octanoyl-[acp] + NADP+ <=> trans-Oct-2-enoyl-[acp] + NADPH + H+ (R04959, EC 1.3.1.10, 1.3.1.104). Catalysed by enoyl-[acyl-carrier protein] reductase I: LDL79_17090; enoyl-[acyl-carrier protein] reductase III: LDL79_01590.
(13) Octanoyl-[acp] + Malonyl-[acyl-carrier protein] <=> 3-Oxodecanoyl-[acp]. Octanoyl-[acp] + Malonyl-[acyl-carrier protein] <=> 3-Oxodecanoyl-[acp] + CO2 + Acyl-carrier protein (R04960, EC 2.3.1.179, 2.3.1.41). Catalysed by 3-oxoacyl-[acyl-carrier-protein] synthase I: LDL79_15940; 3-oxoacyl-[acyl-carrier-protein] synthase II: fabF.
(14) 3-Oxodecanoyl-[acp] <=> (3R)-3-Hydroxydecanoyl-[acyl-carrier protein]. (3R)-3-Hydroxydecanoyl-[acyl-carrier protein] + NADP+ <=> 3-Oxodecanoyl-[acp] + NADPH (R04534, EC 1.1.1.100). Catalysed by 3-oxoacyl-[acyl-carrier protein] reductase: LDL79_09545, fabG.
(15) (3R)-3-Hydroxydecanoyl-[acyl-carrier protein] <=> trans-Dec-2-enoyl-[acp]. (3R)-3-Hydroxydecanoyl-[acyl-carrier protein] <=> trans-Dec-2-enoyl-[acp] + H2O (R04535, EC 4.2.1.59). Catalysed by 3-hydroxyacyl-[acyl-carrier-protein] dehydratase: LDL79_15935; UDP-3-O-[3-hydroxymyristoyl] N-acetylglucosamine deacetylase / 3-hydroxyacyl-[acyl-carrier-protein] dehydratase: LDL79_16290.
(16) trans-Dec-2-enoyl-[acp] <=> Decanoyl-[acp]. Decanoyl-[acp] + NAD+ <=> trans-Dec-2-enoyl-[acp] + NADH + H+ (R04961, EC 1.3.1.9). Catalysed by enoyl-[acyl-carrier protein] reductase I: LDL79_17090; enoyl-[acyl-carrier protein] reductase II: LDL79_03440. Alternatively: Decanoyl-[acp] + NADP+ <=> trans-Dec-2-enoyl-[acp] + NADPH + H+ (R04962, EC 1.3.1.10, 1.3.1.104). Catalysed by enoyl-[acyl-carrier protein] reductase I: LDL79_17090; enoyl-[acyl-carrier protein] reductase III: LDL79_01590.
(17) Decanoyl-[acp] + Malonyl-[acyl-carrier protein] <=> 3-Oxododecanoyl-[acp]. Decanoyl-[acp] + Malonyl-[acyl-carrier protein] <=> 3-Oxododecanoyl-[acp] + CO2 + Acyl-carrier protein (R04963, EC 2.3.1.179, 2.3.1.41). Catalysed by 3-oxoacyl-[acyl-carrier-protein] synthase I: LDL79_15940; 3-oxoacyl-[acyl-carrier-protein] synthase II: fabF.
(18) 3-Oxododecanoyl-[acp] <=> (3R)-3-Hydroxydodecanoyl-[acyl-carrier protein]. (3R)-3-Hydroxydodecanoyl-[acyl-carrier protein] + NADP+ <=> 3-Oxododecanoyl-[acp] + NADPH + H+ (R04964, EC 1.1.1.100). Catalysed by 3-oxoacyl-[acyl-carrier protein] reductase: LDL79_09545, fabG.
(19) (3R)-3-Hydroxydodecanoyl-[acyl-carrier protein] <=> trans-Dodec-2-enoyl-[acp]. (3R)-3-Hydroxydodecanoyl-[acyl-carrier protein] <=> trans-Dodec-2-enoyl-[acp] + H2O (R04965, EC 4.2.1.59). Catalysed by 3-hydroxyacyl-[acyl-carrier-protein] dehydratase: LDL79_15935; UDP-3-O-[3-hydroxymyristoyl] N-acetylglucosamine deacetylase / 3-hydroxyacyl-[acyl-carrier-protein] dehydratase: LDL79_16290.
(20) trans-Dodec-2-enoyl-[acp] <=> Dodecanoyl-[acyl-carrier protein]. Dodecanoyl-[acyl-carrier protein] + NAD+ <=> trans-Dodec-2-enoyl-[acp] + NADH + H+ (R04724, EC 1.3.1.9). Catalysed by enoyl-[acyl-carrier protein] reductase I: LDL79_17090; enoyl-[acyl-carrier protein] reductase II: LDL79_03440. Alternatively: Dodecanoyl-[acyl-carrier protein] + NADP+ <=> trans-Dodec-2-enoyl-[acp] + NADPH + H+ (R04725, EC 1.3.1.10, 1.3.1.104). Catalysed by enoyl-[acyl-carrier protein] reductase I: LDL79_17090; enoyl-[acyl-carrier protein] reductase III: LDL79_01590.
(21) Dodecanoyl-[acyl-carrier protein] + Malonyl-[acyl-carrier protein] <=> 3-Oxotetradecanoyl-[acp]. Dodecanoyl-[acyl-carrier protein] + Malonyl-[acyl-carrier protein] <=> 3-Oxotetradecanoyl-[acp] + CO2 + Acyl-carrier protein (R04726, EC 2.3.1.179, 2.3.1.41). Catalysed by 3-oxoacyl-[acyl-carrier-protein] synthase I: LDL79_15940; 3-oxoacyl-[acyl-carrier-protein] synthase II: fabF.
(22) 3-Oxotetradecanoyl-[acp] <=> (3R)-3-Hydroxytetradecanoyl-[acyl-carrier protein]. (3R)-3-Hydroxytetradecanoyl-[acyl-carrier protein] + NADP+ <=> 3-Oxotetradecanoyl-[acp] + NADPH + H+ (R04566, EC 1.1.1.100). Catalysed by 3-oxoacyl-[acyl-carrier protein] reductase: LDL79_09545, fabG.
(23) (3R)-3-Hydroxytetradecanoyl-[acyl-carrier protein] <=> trans-Tetradec-2-enoyl-[acp]. (3R)-3-Hydroxytetradecanoyl-[acyl-carrier protein] <=> trans-Tetradec-2-enoyl-[acp] + H2O (R04568, EC 4.2.1.59). Catalysed by 3-hydroxyacyl-[acyl-carrier-protein] dehydratase: LDL79_15935; UDP-3-O-[3-hydroxymyristoyl] N-acetylglucosamine deacetylase / 3-hydroxyacyl-[acyl-carrier-protein] dehydratase: LDL79_16290.
(24) trans-Tetradec-2-enoyl-[acp] <=> Tetradecanoyl-[acp]. Tetradecanoyl-[acp] + NAD+ <=> trans-Tetradec-2-enoyl-[acp] + NADH + H+ (R04966, EC 1.3.1.9). Catalysed by enoyl-[acyl-carrier protein] reductase I: LDL79_17090; enoyl-[acyl-carrier protein] reductase II: LDL79_03440. Alternatively: Tetradecanoyl-[acp] + NADP+ <=> trans-Tetradec-2-enoyl-[acp] + NADPH + H+ (R04967, EC 1.3.1.10, 1.3.1.104). Catalysed by enoyl-[acyl-carrier protein] reductase I: LDL79_17090; enoyl-[acyl-carrier protein] reductase III: LDL79_01590.
(25) Tetradecanoyl-[acp] + Malonyl-[acyl-carrier protein] <=> 3-Oxohexadecanoyl-[acp]. Tetradecanoyl-[acp] + Malonyl-[acyl-carrier protein] <=> 3-Oxohexadecanoyl-[acp] + CO2 + Acyl-carrier protein (R04968, EC 2.3.1.179, 2.3.1.41). Catalysed by 3-oxoacyl-[acyl-carrier-protein] synthase I: LDL79_15940; 3-oxoacyl-[acyl-carrier-protein] synthase II: fabF.
(26) 3-Oxohexadecanoyl-[acp] <=> (3R)-3-Hydroxypalmitoyl-[acyl-carrier protein]. (3R)-3-Hydroxypalmitoyl-[acyl-carrier protein] + NADP+ <=> 3-Oxohexadecanoyl-[acp] + NADPH + H+ (R04543, EC 1.1.1.100). Catalysed by 3-oxoacyl-[acyl-carrier protein] reductase: LDL79_09545, fabG.
(27) (3R)-3-Hydroxypalmitoyl-[acyl-carrier protein] <=> trans-Hexadec-2-enoyl-[acp]. (3R)-3-Hydroxypalmitoyl-[acyl-carrier protein] <=> trans-Hexadec-2-enoyl-[acp] + H2O (R04544, EC 4.2.1.59). Catalysed by 3-hydroxyacyl-[acyl-carrier-protein] dehydratase: LDL79_15935; UDP-3-O-[3-hydroxymyristoyl] N-acetylglucosamine deacetylase / 3-hydroxyacyl-[acyl-carrier-protein] dehydratase: LDL79_16290.
(28) trans-Hexadec-2-enoyl-[acp] <=> Hexadecanoyl-[acp]. Hexadecanoyl-[acp] + NAD+ <=> trans-Hexadec-2-enoyl-[acp] + NADH + H+ (R04969, EC 1.3.1.9). Catalysed by enoyl-[acyl-carrier protein] reductase I: LDL79_17090; enoyl-[acyl-carrier protein] reductase II: LDL79_03440. Alternatively: Hexadecanoyl-[acp] + NADP+ <=> trans-Hexadec-2-enoyl-[acp] + NADPH + H+ (R04970, EC 1.3.1.10, 1.3.1.104). Catalysed by enoyl-[acyl-carrier protein] reductase I: LDL79_17090; enoyl-[acyl-carrier protein] reductase III: LDL79_01590.

## Pentose phosphate pathway (Pentose phosphate cycle) (module M00004, complete in this genome)
(1) beta-D-Glucose 6-phosphate <=> D-Glucono-1,5-lactone 6-phosphate. beta-D-Glucose 6-phosphate + NADP+ <=> D-Glucono-1,5-lactone 6-phosphate + NADPH + H+ (R02736, EC 1.1.1.363, 1.1.1.49). Catalysed by glucose-6-phosphate 1-dehydrogenase: zwf (LDL79_00290). Alternatively: beta-D-Glucose 6-phosphate + NAD+ <=> D-Glucono-1,5-lactone 6-phosphate + NADH + H+ (R10907, EC 1.1.1.363). Catalysed by glucose-6-phosphate 1-dehydrogenase: zwf.
(2) D-Glucono-1,5-lactone 6-phosphate <=> 6-Phospho-D-gluconate. D-Glucono-1,5-lactone 6-phosphate + H2O <=> 6-Phospho-D-gluconate (R02035, EC 3.1.1.31). Catalysed by 6-phosphogluconolactonase: pgl (LDL79_00285); 6-phosphogluconolactonase: LDL79_13135.
(3) 6-Phospho-D-gluconate <=> D-Ribulose 5-phosphate. 6-Phospho-D-gluconate + NADP+ <=> D-Ribulose 5-phosphate + CO2 + NADPH + H+ (R01528, EC 1.1.1.44). Catalysed by 6-phosphogluconate dehydrogenase: gndA (LDL79_00295). Alternatively: 6-Phospho-D-gluconate + NAD+ <=> D-Ribulose 5-phosphate + CO2 + NADH + H+ (R10221, EC 1.1.1.343). Catalysed by 6-phosphogluconate dehydrogenase: gndA.
(4) D-Ribulose 5-phosphate <=> D-Xylulose 5-phosphate (R01529, EC 5.1.3.1). Catalysed by ribulose-phosphate 3-epimerase: rpe (LDL79_12180).
(5) From the product of step 3: D-Ribulose 5-phosphate <=> D-Ribose 5-phosphate. D-Ribose 5-phosphate <=> D-Ribulose 5-phosphate (R01056, EC 5.3.1.6). Catalysed by ribose 5-phosphate isomerase A: rpiA (LDL79_00445).
(6) D-Ribose 5-phosphate + D-Xylulose 5-phosphate <=> Sedoheptulose 7-phosphate + D-Glyceraldehyde 3-phosphate. Sedoheptulose 7-phosphate + D-Glyceraldehyde 3-phosphate <=> D-Ribose 5-phosphate + D-Xylulose 5-phosphate (R01641, EC 2.2.1.1). Catalysed by transketolase: LDL79_12460, LDL79_12465.
(7) Sedoheptulose 7-phosphate + D-Glyceraldehyde 3-phosphate <=> D-Erythrose 4-phosphate + D-Fructose 6-phosphate (R08575, EC 2.2.1.2). Catalysed by transaldolase: fsa (LDL79_01805).
(8) D-Erythrose 4-phosphate + D-Xylulose 5-phosphate <=> D-Fructose 6-phosphate + D-Glyceraldehyde 3-phosphate. D-Fructose 6-phosphate + D-Glyceraldehyde 3-phosphate <=> D-Erythrose 4-phosphate + D-Xylulose 5-phosphate (R01067, EC 2.2.1.1). Catalysed by transketolase: LDL79_12460, LDL79_12465.
(9) D-Fructose 6-phosphate <=> alpha-D-Glucose 6-phosphate. alpha-D-Glucose 6-phosphate <=> D-Fructose 6-phosphate (R13199, EC 5.3.1.9). Catalysed by glucose-6-phosphate isomerase: pgi (LDL79_07960).
(10) alpha-D-Glucose 6-phosphate <=> beta-D-Glucose 6-phosphate (R02739, EC 5.3.1.9). Catalysed by glucose-6-phosphate isomerase: pgi.

## Valine/isoleucine biosynthesis, pyruvate => valine / 2-oxobutanoate => isoleucine (module M00019, complete in this genome)
(1) Pyruvate <=> (S)-2-Acetolactate. (S)-2-Acetolactate + CO2 <=> 2 Pyruvate (R00226, EC 2.2.1.6). Catalysed by acetolactate synthase I/II/III large subunit: ilvB (LDL79_14370); acetolactate synthase I/III small subunit: ilvN (LDL79_14375).
(2) (S)-2-Acetolactate <=> 3-Hydroxy-3-methyl-2-oxobutanoic acid (R05071, EC 1.1.1.86). Catalysed by ketol-acid reductoisomerase: ilvC (LDL79_14380).
(3) 3-Hydroxy-3-methyl-2-oxobutanoic acid => (R)-2,3-Dihydroxy-3-methylbutanoate. (R)-2,3-Dihydroxy-3-methylbutanoate + NADP+ <=> 3-Hydroxy-3-methyl-2-oxobutanoic acid + NADPH + H+ (R04440, EC 1.1.1.86). Catalysed by ketol-acid reductoisomerase: ilvC.
Alternative to steps 2-3: (S)-2-Acetolactate => (R)-2,3-Dihydroxy-3-methylbutanoate. (R)-2,3-Dihydroxy-3-methylbutanoate + NADP+ <=> (S)-2-Acetolactate + NADPH + H+ (R04439, EC 1.1.1.86). Catalysed by ketol-acid reductoisomerase: ilvC.
(4) (R)-2,3-Dihydroxy-3-methylbutanoate <=> 3-Methyl-2-oxobutanoic acid. (R)-2,3-Dihydroxy-3-methylbutanoate <=> 3-Methyl-2-oxobutanoic acid + H2O (R04441, EC 4.2.1.9). Catalysed by dihydroxy-acid dehydratase: ilvD (LDL79_14365).
(5) 3-Methyl-2-oxobutanoic acid <=> L-Valine. L-Valine + 2-Oxoglutarate <=> 3-Methyl-2-oxobutanoic acid + L-Glutamate (R01214, EC 2.6.1.42). Catalysed by branched-chain amino acid aminotransferase: LDL79_01420, LDL79_03765.
(6) New starting compound: 2-Oxobutanoate <=> (S)-2-Aceto-2-hydroxybutanoate. Pyruvate + 2-Oxobutanoate <=> (S)-2-Aceto-2-hydroxybutanoate + CO2 (R08648, EC 2.2.1.6). Catalysed by acetolactate synthase I/II/III large subunit: ilvB; acetolactate synthase I/III small subunit: ilvN.
(7) (S)-2-Aceto-2-hydroxybutanoate <=> (R)-3-Hydroxy-3-methyl-2-oxopentanoate (R05069, EC 1.1.1.86). Catalysed by ketol-acid reductoisomerase: ilvC.
(8) (R)-3-Hydroxy-3-methyl-2-oxopentanoate => (R)-2,3-Dihydroxy-3-methylpentanoate. (R)-2,3-Dihydroxy-3-methylpentanoate + NADP+ <=> (R)-3-Hydroxy-3-methyl-2-oxopentanoate + NADPH + H+ (R05068, EC 1.1.1.86). Catalysed by ketol-acid reductoisomerase: ilvC.
(9) (R)-2,3-Dihydroxy-3-methylpentanoate <=> (S)-3-Methyl-2-oxopentanoic acid. (R)-2,3-Dihydroxy-3-methylpentanoate <=> (S)-3-Methyl-2-oxopentanoic acid + H2O (R05070, EC 4.2.1.9). Catalysed by dihydroxy-acid dehydratase: ilvD.
(10) (S)-3-Methyl-2-oxopentanoic acid <=> L-Isoleucine. L-Isoleucine + 2-Oxoglutarate <=> (S)-3-Methyl-2-oxopentanoic acid + L-Glutamate (R02199, EC 2.6.1.42). Catalysed by branched-chain amino acid aminotransferase: LDL79_01420, LDL79_03765.

## De novo purine biosynthesis, PRPP + glutamine => IMP (module M00048, complete in this genome)
(1) 5-Phospho-alpha-D-ribose 1-diphosphate + L-Glutamine <=> 5-Phosphoribosylamine. 5-Phosphoribosylamine + Diphosphate + L-Glutamate <=> L-Glutamine + 5-Phospho-alpha-D-ribose 1-diphosphate + H2O (R01072, EC 2.4.2.14). Catalysed by amidophosphoribosyltransferase: LDL79_07465.
(2) 5-Phosphoribosylamine <=> 5'-Phosphoribosylglycinamide. ATP + 5-Phosphoribosylamine + Glycine <=> ADP + Orthophosphate + 5'-Phosphoribosylglycinamide (R04144, EC 6.3.4.13). Catalysed by phosphoribosylamine---glycine ligase: purD (LDL79_07015).
(3) 5'-Phosphoribosylglycinamide <=> 5'-Phosphoribosyl-N-formylglycinamide. 10-Formyltetrahydrofolate + 5'-Phosphoribosylglycinamide <=> Tetrahydrofolate + 5'-Phosphoribosyl-N-formylglycinamide (R04325, EC 2.1.2.2). Catalysed by phosphoribosylglycinamide formyltransferase 1: purN (LDL79_07480).
(4) 5'-Phosphoribosyl-N-formylglycinamide <=> 2-(Formamido)-N1-(5'-phosphoribosyl)acetamidine. ATP + 5'-Phosphoribosyl-N-formylglycinamide + L-Glutamine + H2O <=> ADP + Orthophosphate + 2-(Formamido)-N1-(5'-phosphoribosyl)acetamidine + L-Glutamate (R04463, EC 6.3.5.3). Catalysed by phosphoribosylformylglycinamidine synthase: purL (LDL79_00140).
(5) 2-(Formamido)-N1-(5'-phosphoribosyl)acetamidine <=> Aminoimidazole ribotide. ATP + 2-(Formamido)-N1-(5'-phosphoribosyl)acetamidine <=> ADP + Orthophosphate + Aminoimidazole ribotide (R04208, EC 6.3.3.1). Catalysed by phosphoribosylformylglycinamidine cyclo-ligase: LDL79_11940.
(6) Aminoimidazole ribotide <=> 5-Carboxyamino-1-(5-phospho-D-ribosyl)imidazole. ATP + Aminoimidazole ribotide + HCO3- <=> ADP + Orthophosphate + 5-Carboxyamino-1-(5-phospho-D-ribosyl)imidazole (R07404, EC 6.3.4.18). Catalysed by 5-(carboxyamino)imidazole ribonucleotide synthase: LDL79_11215.
(7) 5-Carboxyamino-1-(5-phospho-D-ribosyl)imidazole <=> 1-(5-Phospho-D-ribosyl)-5-amino-4-imidazolecarboxylate (R07405, EC 5.4.99.18). Catalysed by 5-(carboxyamino)imidazole ribonucleotide mutase: purE (LDL79_11210).
(8) 1-(5-Phospho-D-ribosyl)-5-amino-4-imidazolecarboxylate <=> 1-(5'-Phosphoribosyl)-5-amino-4-(N-succinocarboxamide)-imidazole. ATP + 1-(5-Phospho-D-ribosyl)-5-amino-4-imidazolecarboxylate + L-Aspartate <=> ADP + Orthophosphate + 1-(5'-Phosphoribosyl)-5-amino-4-(N-succinocarboxamide)-imidazole (R04591, EC 6.3.2.6). Catalysed by phosphoribosylaminoimidazole-succinocarboxamide synthase: LDL79_17010.
(9) 1-(5'-Phosphoribosyl)-5-amino-4-(N-succinocarboxamide)-imidazole <=> 1-(5'-Phosphoribosyl)-5-amino-4-imidazolecarboxamide. 1-(5'-Phosphoribosyl)-5-amino-4-(N-succinocarboxamide)-imidazole <=> Fumarate + 1-(5'-Phosphoribosyl)-5-amino-4-imidazolecarboxamide (R04559, EC 4.3.2.2). Catalysed by adenylosuccinate lyase: purB (LDL79_00500).
(10) 1-(5'-Phosphoribosyl)-5-amino-4-imidazolecarboxamide <=> 1-(5'-Phosphoribosyl)-5-formamido-4-imidazolecarboxamide. 10-Formyltetrahydrofolate + 1-(5'-Phosphoribosyl)-5-amino-4-imidazolecarboxamide <=> Tetrahydrofolate + 1-(5'-Phosphoribosyl)-5-formamido-4-imidazolecarboxamide (R04560, EC 2.1.2.3). Catalysed by phosphoribosylaminoimidazolecarboxamide formyltransferase / IMP cyclohydrolase: purH (LDL79_10760).
(11) 1-(5'-Phosphoribosyl)-5-formamido-4-imidazolecarboxamide <=> IMP. IMP + H2O <=> 1-(5'-Phosphoribosyl)-5-formamido-4-imidazolecarboxamide (R01127, EC 3.5.4.10). Catalysed by phosphoribosylaminoimidazolecarboxamide formyltransferase / IMP cyclohydrolase: purH.

## Glycolysis (Embden-Meyerhof pathway), glucose => pyruvate (module M00001, complete in this genome)
(1) alpha-D-Glucose <=> alpha-D-Glucose 6-phosphate. ATP + alpha-D-Glucose <=> ADP + alpha-D-Glucose 6-phosphate (R01786, EC 2.7.1.2). Catalysed by glucokinase: LDL79_02415. Alternatively: Polyphosphate + alpha-D-Glucose <=> Polyphosphate + alpha-D-Glucose 6-phosphate (R02189, EC 2.7.1.63). Catalysed by polyphosphate glucokinase: LDL79_11580.
(2) alpha-D-Glucose 6-phosphate <=> D-Fructose 6-phosphate. Reaction R13199 (pgi), as in step 9 of module M00004.
(3) D-Fructose 6-phosphate <=> D-Fructose 1,6-bisphosphate. ATP + D-Fructose 6-phosphate <=> ADP + D-Fructose 1,6-bisphosphate (R00756, EC 2.7.1.11). Catalysed by 6-phosphofructokinase 1: pfkA (LDL79_12550).
(4) D-Fructose 1,6-bisphosphate <=> Glycerone phosphate + D-Glyceraldehyde 3-phosphate (R01068, EC 4.1.2.13). Catalysed by fructose-bisphosphate aldolase, class II: fbaA (LDL79_12225).
(5) Glycerone phosphate <=> D-Glyceraldehyde 3-phosphate. D-Glyceraldehyde 3-phosphate <=> Glycerone phosphate (R01015, EC 5.3.1.1). Catalysed by triosephosphate isomerase (TIM): tpiA (LDL79_11865).
(6) D-Glyceraldehyde 3-phosphate <=> 3-Phospho-D-glyceroyl phosphate. D-Glyceraldehyde 3-phosphate + Orthophosphate + NAD+ <=> 3-Phospho-D-glyceroyl phosphate + NADH + H+ (R01061, EC 1.2.1.12). Catalysed by glyceraldehyde 3-phosphate dehydrogenase (phosphorylating): LDL79_00045, gap (LDL79_03840), gap (LDL79_12555).
(7) 3-Phospho-D-glyceroyl phosphate <=> 3-Phospho-D-glycerate. ATP + 3-Phospho-D-glycerate <=> ADP + 3-Phospho-D-glyceroyl phosphate (R01512, EC 2.7.2.3). Catalysed by phosphoglycerate kinase: LDL79_07090.
(8) 3-Phospho-D-glycerate <=> 2-Phospho-D-glycerate. 2-Phospho-D-glycerate <=> 3-Phospho-D-glycerate (R01518, EC 5.4.2.12). Catalysed by 2,3-bisphosphoglycerate-independent phosphoglycerate mutase: gpmI (LDL79_04045).
(9) 2-Phospho-D-glycerate <=> Phosphoenolpyruvate. 2-Phospho-D-glycerate <=> Phosphoenolpyruvate + H2O (R00658, EC 4.2.1.11). Catalysed by enolase 1/2/3: eno (LDL79_11500).
(10) Phosphoenolpyruvate <=> Pyruvate. ATP + Pyruvate <=> ADP + Phosphoenolpyruvate (R00200, EC 2.7.1.40). Catalysed by pyruvate kinase: pyk (LDL79_07505).

## Histidine biosynthesis, PRPP => histidine (module M00026, complete in this genome)
(1) 5-Phospho-alpha-D-ribose 1-diphosphate <=> 1-(5-Phospho-D-ribosyl)-ATP. 1-(5-Phospho-D-ribosyl)-ATP + Diphosphate <=> ATP + 5-Phospho-alpha-D-ribose 1-diphosphate (R01071, EC 2.4.2.17). Catalysed by ATP phosphoribosyltransferase: hisG (LDL79_16235).
(2) 1-(5-Phospho-D-ribosyl)-ATP <=> Phosphoribosyl-AMP. 1-(5-Phospho-D-ribosyl)-ATP + H2O <=> Phosphoribosyl-AMP + Diphosphate (R04035, EC 3.6.1.31). Catalysed by phosphoribosyl-AMP cyclohydrolase / phosphoribosyl-ATP pyrophosphohydrolase: hisIE (LDL79_16190).
(3) Phosphoribosyl-AMP <=> 5-(5-Phospho-D-ribosylaminoformimino)-1-(5-phosphoribosyl)-imidazole-4-carboxamide. Phosphoribosyl-AMP + H2O <=> 5-(5-Phospho-D-ribosylaminoformimino)-1-(5-phosphoribosyl)-imidazole-4-carboxamide (R04037, EC 3.5.4.19). Catalysed by phosphoribosyl-AMP cyclohydrolase / phosphoribosyl-ATP pyrophosphohydrolase: hisIE.
(4) 5-(5-Phospho-D-ribosylaminoformimino)-1-(5-phosphoribosyl)-imidazole-4-carboxamide <=> N-(5'-Phospho-D-1'-ribulosylformimino)-5-amino-1-(5''-phospho-D-ribosyl)-4-imidazolecarboxamide (R04640, EC 5.3.1.16). Catalysed by phosphoribosylformimino-5-aminoimidazole carboxamide ribotide isomerase: hisA (LDL79_16205).
(5) N-(5'-Phospho-D-1'-ribulosylformimino)-5-amino-1-(5''-phospho-D-ribosyl)-4-imidazolecarboxamide <=> D-erythro-1-(Imidazol-4-yl)glycerol 3-phosphate. N-(5'-Phospho-D-1'-ribulosylformimino)-5-amino-1-(5''-phospho-D-ribosyl)-4-imidazolecarboxamide + L-Glutamine <=> D-erythro-1-(Imidazol-4-yl)glycerol 3-phosphate + 1-(5'-Phosphoribosyl)-5-amino-4-imidazolecarboxamide + L-Glutamate (R04558, EC 4.3.2.10). Catalysed by imidazole glycerol-phosphate synthase subunit HisF: hisF (LDL79_16195); imidazole glycerol-phosphate synthase subunit HisH: hisH (LDL79_16215).
(6) D-erythro-1-(Imidazol-4-yl)glycerol 3-phosphate <=> 3-(Imidazol-4-yl)-2-oxopropyl phosphate. D-erythro-1-(Imidazol-4-yl)glycerol 3-phosphate <=> 3-(Imidazol-4-yl)-2-oxopropyl phosphate + H2O (R03457, EC 4.2.1.19). Catalysed by imidazoleglycerol-phosphate dehydratase / histidinol-phosphatase: hisB (LDL79_16220).
(7) 3-(Imidazol-4-yl)-2-oxopropyl phosphate <=> L-Histidinol phosphate. L-Histidinol phosphate + 2-Oxoglutarate <=> 3-(Imidazol-4-yl)-2-oxopropyl phosphate + L-Glutamate (R03243, EC 2.6.1.9). Catalysed by histidinol-phosphate aminotransferase: LDL79_15730, hisC (LDL79_16225).
(8) L-Histidinol phosphate <=> L-Histidinol. L-Histidinol phosphate + H2O <=> L-Histidinol + Orthophosphate (R03013, EC 3.1.3.15). Catalysed by imidazoleglycerol-phosphate dehydratase / histidinol-phosphatase: hisB.
(9) L-Histidinol <=> L-Histidinal. L-Histidinol + NAD+ <=> L-Histidinal + NADH + H+ (R03012, EC 1.1.1.23). Catalysed by histidinol dehydrogenase: hisD (LDL79_16230).
(10) L-Histidinal <=> L-Histidine. L-Histidinal + H2O + NAD+ <=> L-Histidine + NADH + H+ (R01163, EC 1.1.1.23). Catalysed by histidinol dehydrogenase: hisD.

## Heme biosynthesis, plants and bacteria, glutamate => heme (module M00121, complete in this genome)
(1) L-Glutamate <=> L-Glutamyl-tRNA(Glu). tRNA(Glu) + L-Glutamate + ATP <=> L-Glutamyl-tRNA(Glu) + Diphosphate + AMP (R05578, EC 6.1.1.17). Catalysed by glutamyl-tRNA synthetase: gltX (LDL79_07125).
(2) L-Glutamyl-tRNA(Glu) <=> (S)-4-Amino-5-oxopentanoate. L-Glutamyl-tRNA(Glu) + NADPH + H+ <=> (S)-4-Amino-5-oxopentanoate + tRNA(Glu) + NADP+ (R04109, EC 1.2.1.70). Catalysed by glutamyl-tRNA reductase: hemA (LDL79_06720).
(3) (S)-4-Amino-5-oxopentanoate <=> 5-Aminolevulinate. 5-Aminolevulinate <=> (S)-4-Amino-5-oxopentanoate (R02272, EC 5.4.3.8). Catalysed by glutamate-1-semialdehyde 2,1-aminomutase: hemL (LDL79_10465).
(4) 5-Aminolevulinate <=> Porphobilinogen. 2 5-Aminolevulinate <=> Porphobilinogen + 2 H2O (R00036, EC 4.2.1.24). Catalysed by porphobilinogen synthase: hemB (LDL79_06760).
(5) Porphobilinogen <=> Hydroxymethylbilane. 4 Porphobilinogen + H2O <=> Hydroxymethylbilane + 4 Ammonia (R00084, EC 2.5.1.61). Catalysed by hydroxymethylbilane synthase: hemC (LDL79_06725).
(6) Hydroxymethylbilane <=> Uroporphyrinogen III. Hydroxymethylbilane <=> Uroporphyrinogen III + H2O (R03165, EC 4.2.1.75). Catalysed by uroporphyrinogen-III synthase: LDL79_06730, LDL79_08415.
(7) Uroporphyrinogen III <=> Coproporphyrinogen III. Uroporphyrinogen III <=> Coproporphyrinogen III + 4 CO2 (R03197, EC 4.1.1.37). Catalysed by uroporphyrinogen decarboxylase: hemE (LDL79_06735).
(8) Coproporphyrinogen III <=> Protoporphyrinogen IX. Coproporphyrinogen III + Oxygen <=> Protoporphyrinogen IX + 2 CO2 + 2 H2O (R03220, EC 1.3.3.3). Catalysed by coproporphyrinogen III oxidase: hemF (LDL79_06755). Alternatively: Coproporphyrinogen III + 2 S-Adenosyl-L-methionine <=> Protoporphyrinogen IX + 2 CO2 + 2 L-Methionine + 2 5'-Deoxyadenosine (R06895, EC 1.3.98.3). Catalysed by oxygen-independent coproporphyrinogen III oxidase: hemN (LDL79_08815).
(9) Protoporphyrinogen IX <=> Protoporphyrin. Reaction R03222 or R09489 or R12605.
(10) Protoporphyrin <=> Heme. Protoporphyrin + Fe2+ <=> Heme + 2 H+ (R00310, EC 4.98.1.1). Catalysed by protoporphyrin/coproporphyrin ferrochelatase: hemH (LDL79_06705).

## Lysine biosynthesis, DAP aminotransferase pathway, aspartate => lysine (module M00527, complete in this genome)
(1) L-Aspartate <=> 4-Phospho-L-aspartate. ATP + L-Aspartate <=> ADP + 4-Phospho-L-aspartate (R00480, EC 2.7.2.4). Catalysed by aspartate kinase: LDL79_06175, LDL79_06325; bifunctional aspartokinase / homoserine dehydrogenase 1: thrA (LDL79_09370), thrA (LDL79_14290).
(2) 4-Phospho-L-aspartate <=> L-Aspartate 4-semialdehyde. L-Aspartate 4-semialdehyde + Orthophosphate + NADP+ <=> 4-Phospho-L-aspartate + NADPH + H+ (R02291, EC 1.2.1.11). Catalysed by aspartate-semialdehyde dehydrogenase: LDL79_07335.
(3) L-Aspartate 4-semialdehyde <=> (2S,4S)-4-Hydroxy-2,3,4,5-tetrahydrodipicolinate. L-Aspartate 4-semialdehyde + Pyruvate <=> (2S,4S)-4-Hydroxy-2,3,4,5-tetrahydrodipicolinate + H2O (R10147, EC 4.3.3.7). Catalysed by 4-hydroxy-tetrahydrodipicolinate synthase: dapA (LDL79_17120).
(4) (2S,4S)-4-Hydroxy-2,3,4,5-tetrahydrodipicolinate <=> 2,3,4,5-Tetrahydrodipicolinate. 2,3,4,5-Tetrahydrodipicolinate + NAD+ + H2O <=> (2S,4S)-4-Hydroxy-2,3,4,5-tetrahydrodipicolinate + NADH + H+ (R04198, EC 1.17.1.8). Catalysed by 4-hydroxy-tetrahydrodipicolinate reductase: dapB (LDL79_16470), dapB (LDL79_16765). Alternatively: 2,3,4,5-Tetrahydrodipicolinate + NADP+ + H2O <=> (2S,4S)-4-Hydroxy-2,3,4,5-tetrahydrodipicolinate + NADPH + H+ (R04199, EC 1.17.1.8). Catalysed by 4-hydroxy-tetrahydrodipicolinate reductase: dapB.
(5) 2,3,4,5-Tetrahydrodipicolinate <=> LL-2,6-Diaminoheptanedioate. LL-2,6-Diaminoheptanedioate + 2-Oxoglutarate <=> 2,3,4,5-Tetrahydrodipicolinate + L-Glutamate + H2O (R07613, EC 2.6.1.83). Catalysed by LL-diaminopimelate aminotransferase: LDL79_04865.
(6) LL-2,6-Diaminoheptanedioate <=> meso-2,6-Diaminoheptanedioate (R02735, EC 5.1.1.7). Catalysed by diaminopimelate epimerase: dapF (LDL79_00035).
(7) meso-2,6-Diaminoheptanedioate <=> L-Lysine. meso-2,6-Diaminoheptanedioate <=> L-Lysine + CO2 (R00451, EC 4.1.1.20). Catalysed by diaminopimelate decarboxylase: lysA (LDL79_00840), LDL79_01095.

## Deoxyribonucleotide biosynthesis, ADP/GDP/CDP/UDP => dATP/dGTP/dCTP/dUTP (module M00053, complete in this genome)
(1) ADP <=> dADP. dADP + Thioredoxin disulfide + H2O <=> Thioredoxin + ADP (R02017, EC 1.17.4.1). Catalysed by ribonucleoside-diphosphate reductase alpha chain: LDL79_06045; ribonucleoside-diphosphate reductase beta chain: LDL79_06050.
(2) dADP <=> dATP. ATP + dADP <=> ADP + dATP (R01137, EC 2.7.4.6). Catalysed by nucleoside-diphosphate kinase: LDL79_15600.
(3) New starting compound: GDP <=> dGDP. dGDP + Thioredoxin disulfide + H2O <=> GDP + Thioredoxin (R02019, EC 1.17.4.1). Catalysed by ribonucleoside-diphosphate reductase alpha chain: LDL79_06045; ribonucleoside-diphosphate reductase beta chain: LDL79_06050.
(4) dGDP <=> dGTP. ATP + dGDP <=> ADP + dGTP (R01857, EC 2.7.4.6). Catalysed by nucleoside-diphosphate kinase: LDL79_15600.
(5) New starting compound: CDP <=> dCDP. dCDP + Thioredoxin disulfide + H2O <=> Thioredoxin + CDP (R02024, EC 1.17.4.1). Catalysed by ribonucleoside-diphosphate reductase alpha chain: LDL79_06045; ribonucleoside-diphosphate reductase beta chain: LDL79_06050.
(6) dCDP <=> dCTP. ATP + dCDP <=> ADP + dCTP (R02326, EC 2.7.4.6). Catalysed by nucleoside-diphosphate kinase: LDL79_15600.
(7) New starting compound: UDP <=> dUDP. dUDP + Thioredoxin disulfide + H2O <=> Thioredoxin + UDP (R02018, EC 1.17.4.1). Catalysed by ribonucleoside-diphosphate reductase alpha chain: LDL79_06045; ribonucleoside-diphosphate reductase beta chain: LDL79_06050.
(8) dUDP <=> dUTP. ATP + dUDP <=> ADP + dUTP (R02331, EC 2.7.4.6). Catalysed by nucleoside-diphosphate kinase: LDL79_15600.

## Gluconeogenesis, oxaloacetate => fructose-6P (module M00003, complete in this genome)
(1) Oxaloacetate <=> Phosphoenolpyruvate. ATP + Oxaloacetate <=> ADP + Phosphoenolpyruvate + CO2 (R00341, EC 4.1.1.49). Catalysed by phosphoenolpyruvate carboxykinase (ATP): pckA (LDL79_08420).
(2) Phosphoenolpyruvate <=> 2-Phospho-D-glycerate. Reaction R00658 (eno), as in step 9 of module M00001.
(3) 2-Phospho-D-glycerate <=> 3-Phospho-D-glycerate. Reaction R01518 (gpmI), as in step 8 of module M00001.
(4) 3-Phospho-D-glycerate <=> 3-Phospho-D-glyceroyl phosphate. Reaction R01512 (LDL79_07090), as in step 7 of module M00001.
(5) 3-Phospho-D-glyceroyl phosphate <=> D-Glyceraldehyde 3-phosphate. Reaction R01061 (LDL79_00045, gap), as in step 6 of module M00001.
(6) D-Glyceraldehyde 3-phosphate <=> Glycerone phosphate. Reaction R01015 (tpiA), as in step 5 of module M00001.
